Methane metabolism in Bacillus atrophaeus DJHJ8
Subsystem of AGORA2 Bacillus atrophaeus DJHJ8, a genome-scale metabolic model of Bacillus atrophaeus DJHJ8, version 2.01. It holds 4 reactions and 4 genes.

reaction | equation | compartment | EC | gene rule | PMID
AB6P3HXLL: D-arabino-3-Hexulose 6-phosphate formaldehyde-lyase | formaldehyde + D-ribulose 5-phosphate(2-) ⇌ D-arabino-6-Phospho-hex-3-ulose | cytosol | 4.1.2.43 | Bacillus_atrophaeus_DJHJ8__.RAST.CDS.3595 | -
6P3HXI: 6-phospho-3-hexuloisomerase | D-arabino-6-Phospho-hex-3-ulose ⇌ D-Fructose 6-phosphate | cytosol | 5.3.1.27 | Bacillus_atrophaeus_DJHJ8__.RAST.CDS.3594 | -
PSLACL: (2R)-O-phospho-3-sulfolactate sulfo-lyase | (2R)-O-phospho-3-sulfolactic acid ⇌ H+ + Phosphoenolpyruvate + Sulfite | cytosol | 4.4.1.19 | Bacillus_atrophaeus_DJHJ8__.RAST.CDS.545 | -
SHMGTyOX: S-(hydroxymethyl)glutathione:NADP+ oxidoreductase | S-(hydroxymethyl)glutathione(1-) + NADP+ ⇌ S-formylglutathionate(1-) + H+ + NADPH | cytosol | 1.1.1.284 | Bacillus_atrophaeus_DJHJ8__.RAST.CDS.2584 | -

Genes: Bacillus_atrophaeus_DJHJ8__.RAST.CDS.3594, Bacillus_atrophaeus_DJHJ8__.RAST.CDS.3595, Bacillus_atrophaeus_DJHJ8__.RAST.CDS.545, Bacillus_atrophaeus_DJHJ8__.RAST.CDS.2584